1496.5105.PATRIC.KEGGprot.bhi (csbl/cdifficile_diet_interactions): Exchange and demand reactions
Organism: an organism or community that the file does not name
48 reactions.

Boundary reactions, extracellular, both ways: L-Phenylalanine; Fe2+; L-Valine; PAN; Pyridoxol; Sulfite; HYXN; L-Lysine; Na+; Folate; Co2+; L-Methionine; Phosphate; Ca2+; Cl-; Nicotinamide; Mn2+; L-Glutamate; L-Leucine; Riboflavin; Nitrite; BIOT; L-Isoleucine; Mg; L-Histidine; Sucrose; K+; L-Tyrosine; L-Arginine; Cytosine; L-Proline; L-Tryptophan; Nitrate; Trithionate; D-mannose-6-phosphate; H+; H2O; Menaquinol 8; L-Alanine; L-Asparagine; L-Aspartate; L-Cysteine; L-Glutamine; Glycine; L-Serine; L-Threonine; D-Glucose.
Boundary reactions, cytosol, leaves the system: Biomass.